Pyruvate metabolism in Gardnerella vaginalis
Subsystem of 2702.105 (emmamglass/bacterialvaginosis_interactions), a genome-scale metabolic model of Gardnerella vaginalis. It holds 4 reactions and 4 genes.
The model file names no subsystems; reactions are grouped by the subsystem or pathway that their identifiers have in BiGG, VMH, KEGG or MetaCyc, so a group may be only a fragment of its pathway.
Gene identifiers with a prefix, such as gvg:HMPREF0421_20976, appear to be sequence matches in KEGG and can belong to other species.

reaction | equation | compartment | EC | gene rule | PMID
rxn01667_c: NTP:pyruvate O2-phosphotransferase | NTP + Pyruvate <-> NDP + Phosphoenolpyruvate + H+ | cytosol | 2.7.1.40 | gvg:HMPREF0421_20976 | -
rxn32421_c: Phosphoenolpyruvate Carboxylase | H2O + CO2 + Phosphoenolpyruvate <-> Oxaloacetate + Phosphate + H+ | cytosol | 4.1.1.31 | gvg:HMPREF0421_20155 | -
rxn33079_c: Glyoxalase Ii | (R)-S-Lactoylglutathione + H2O <-> D-Lactate + GSH + H+ | cytosol | 3.1.2.6 | hde:HDEF_2129 | -
rxn34258_c: Pyruvate Formate Lyase | CoA + Pyruvate <-> Acetyl-CoA + Formate | cytosol | 2.3.1.54 | gvg:HMPREF0421_20633 | -

Genes: gvg:HMPREF0421_20976, gvg:HMPREF0421_20155, hde:HDEF_2129, gvg:HMPREF0421_20633